Cysteine Metabolism in Mobiluncus curtisii ATCC 43063
Subsystem of EMBL GEMs Mobiluncus curtisii ATCC 43063, a genome-scale metabolic model of Mobiluncus curtisii ATCC 43063. It holds 10 reactions and 8 genes.
The model file names no subsystems; reactions are grouped by the subsystem or pathway that their identifiers have in BiGG, VMH, KEGG or MetaCyc, so a group may be only a fragment of its pathway.

1. Alanyl aminopeptidase (cys-gly) (AMPTASECG), EC 3.4.13.18
   Cys-Gly + H2O → L-Cysteine + Glycine  (cytosol)
   Genes: pepN or HMPREF0573_RS07855

2. Cysteine synthase  Thiosulfate (AHSERL4), EC 2.5.1.47, 2.5.1.49, 4.2.99.8
   O-Acetyl-L-serine + Reduced thioredoxin + Thiosulfate ⇌ Acetate + L-Cysteine + H+ + Sulfite + Oxidized thioredoxin  (cytosol)

3. Sulfite reductase  NADPH2 (SULR), EC 1.8.1.2
   5 H+ + 3 Nicotinamide adenine dinucleotide phosphate - reduced + Sulfite → 3 H2O + Hydrogen sulfide + 3 Nicotinamide adenine dinucleotide phosphate  (cytosol)

4. Cysteine synthase (CYSS), EC 2.5.1.65
   O-Acetyl-L-serine + Hydrogen sulfide → Acetate + L-Cysteine + H+  (cytosol)
   Genes: cysK

5. Sulfate adenyltransferase (SADT2), EC 2.7.7.4
   ATP + GTP + H2O + Sulfate → Adenosine 5'-phosphosulfate + GDP + Phosphate + Diphosphate  (cytosol)
   Genes: tuf

6. Adenylyl-sulfate kinase (ADSK), EC 2.7.1.25
   Adenosine 5'-phosphosulfate + ATP → ADP + H+ + 3'-Phosphoadenylyl sulfate  (cytosol)
   Genes: HMPREF0573_RS00815

7. Phosphoadenylyl-sulfate reductase (thioredoxin) (PAPSR), EC 1.8.4.8
   3'-Phosphoadenylyl sulfate + Reduced thioredoxin → 2 H+ + Adenosine 3',5'-bisphosphate + Sulfite + Oxidized thioredoxin  (cytosol)
   Genes: HMPREF0573_RS05480

8. 3',5'-bisphosphate nucleotidase (BPNT), EC 3.1.3.7
   H2O + Adenosine 3',5'-bisphosphate → AMP + Phosphate  (cytosol)

9. Serine O-acetyltransferase (SERAT), EC 2.3.1.30
   Acetyl-CoA + L-Serine ⇌ O-Acetyl-L-serine + Coenzyme A  (cytosol)
   Genes: cysE

10. O-acetyl-L-serine sulfhydrylase (SLCYSS), EC 2.5.1.47
   O-Acetyl-L-serine + Thiosulfate → Acetate + S-Sulfo-L-cysteine  (cytosol)
   Genes: HMPREF0573_RS04270

Genes: HMPREF0573_RS00815, pepN, HMPREF0573_RS07855, cysK, HMPREF0573_RS05480, tuf, cysE, HMPREF0573_RS04270